One subsystem of YH_bin_32_pep (JianfengLiu1/Biohydrogen_GEMs_iMeta), a genome-scale metabolic model of an organism or community that the file does not name: 18 reactions and 17 genes.
The model file names no subsystems; reactions are grouped by the subsystem or pathway that their identifiers have in BiGG, VMH, KEGG or MetaCyc, so a group may be only a fragment of its pathway.

1. ATP synthase (four protons for one ATP) (periplasm), EC 3.6.3.14
   ADP [cytosol] + 4 H+ [periplasm] + Phosphate [cytosol] <-> ATP [cytosol] + H2O [cytosol] + 3 H+ [cytosol]
   Genes: YH_bin_32_GM000944

2. Calcium transport via ABC system, EC 3.6.3.8
   ATP [cytosol] + Calcium [extracellular space] + H2O [cytosol] -> ADP [cytosol] + Calcium [cytosol] + H+ [cytosol] + Phosphate [cytosol]
   Genes: YH_bin_32_GM000660 or YH_bin_32_GM001978

3. Cytochrome oxidase bd (ubiquinol-8: 2 protons)
   2 H+ [cytosol] + 0.5 O2 [cytosol] + Ubiquinol-8 [cytosol] -> H2O [cytosol] + 2 H+ [extracellular space] + Ubiquinone-8 [cytosol]
   Genes: YH_bin_32_GM001389

4. Formate dehydrogenase (quinone-8) (periplasm)
   Formate [periplasm] + 2 H+ [cytosol] + Ubiquinone-8 [cytosol] -> CO2 [periplasm] + H+ [periplasm] + Ubiquinol-8 [cytosol]
   Genes: YH_bin_32_GM002359

5. Formate Dehydrogenase (menaquinone-8) (periplasm)
   Formate [periplasm] + 2 H+ [cytosol] + Menaquinone 8 [cytosol] -> CO2 [periplasm] + H+ [periplasm] + Menaquinol 8 [cytosol]
   Genes: YH_bin_32_GM002359

6. Formate Dehydrogenase (menaquinone-8) (periplasm), EC 1.2.2.1
   Formate [periplasm] + 2 H+ [cytosol] + Menaquinone 8 [cytosol] -> CO2 [cytosol] + H+ [periplasm] + Menaquinol 8 [cytosol]
   Genes: YH_bin_32_GM002359

7. NADH dehydrogenase (menaquinone-8 & 0 protons)
   H+ + Menaquinone 8 + NADH -> Menaquinol 8 + NAD+  (cytosol)
   Genes: YH_bin_32_GM001577 or YH_bin_32_GM002211 or (YH_bin_32_GM002211 and YH_bin_32_GM002214)

8. NADH dehydrogenase (ubiquinone-8 & 3 protons) (periplasm), EC 1.6.5.3
   4 H+ [cytosol] + NADH [cytosol] + Ubiquinone-8 [cytosol] -> 3 H+ [periplasm] + NAD+ [cytosol] + Ubiquinol-8 [cytosol]
   Genes: YH_bin_32_GM002211 or (YH_bin_32_GM002211 and YH_bin_32_GM002214)

9. NADH dehydrogenase (menaquinone-8 & 3 protons) (periplasm), EC 1.6.5.3
   4 H+ [cytosol] + Menaquinone 8 [cytosol] + NADH [cytosol] -> 3 H+ [periplasm] + Menaquinol 8 [cytosol] + NAD+ [cytosol]
   Genes: YH_bin_32_GM002211 or (YH_bin_32_GM002211 and YH_bin_32_GM002214)

10. NADH dehydrogenase (demethylmenaquinone-8 & 3 protons) (periplasm), EC 1.6.5.3
   2-Demethylmenaquinone 8 [cytosol] + 4 H+ [cytosol] + NADH [cytosol] -> 2-Demethylmenaquinol 8 [cytosol] + 3 H+ [periplasm] + NAD+ [cytosol]
   Genes: YH_bin_32_GM002211 or (YH_bin_32_GM002211 and YH_bin_32_GM002214)

11. NADH dehydrogenase (ubiquinone-8 )
   H+ + NADH + Ubiquinone-8 -> NAD+ + Ubiquinol-8  (cytosol)
   Genes: YH_bin_32_GM001577 or (YH_bin_32_GM002211 and YH_bin_32_GM002214)

12. NADH dehydrogenase (demethylmenaquinone-8 & 0 protons)
   2-Demethylmenaquinone 8 + H+ + NADH -> 2-Demethylmenaquinol 8 + NAD+  (cytosol)
   Genes: YH_bin_32_GM001577 or YH_bin_32_GM002211 or (YH_bin_32_GM002211 and YH_bin_32_GM002214)

13. NADPH Quinone Reductase (Menaquinone-8)
   H+ + Menaquinone 8 + NADPH -> Menaquinol 8 + NADP+  (cytosol)
   Genes: YH_bin_32_GM000904

14. Nitrite Reductase (NADH), EC 1.7.1.15, 1.7.1.4
   5 H+ + 3 NADH + Nitrite -> 2 H2O + 3 NAD+ + Ammonium  (cytosol)
   Genes: YH_bin_32_GM001078

15. Polyphosphate kinase
   ATP + Phosphate -> ADP + Diphosphate  (cytosol)
   Genes: YH_bin_32_GM001084 or YH_bin_32_GM001187

16. Polyphosphate kinase
   ATP + Diphosphate -> ADP + Inorganic triphosphate  (cytosol)
   Genes: YH_bin_32_GM001084 or YH_bin_32_GM001187

17. Succinate dehyrdogenase
   FADH2 + Ubiquinone-8 -> FAD + Ubiquinol-8  (cytosol)
   Genes: YH_bin_32_GM001323 and YH_bin_32_GM002393

18. Thioredoxin reductase (NADPH), EC 1.6.4.5, 1.8.1.9
   H+ + NADPH + Oxidized thioredoxin -> NADP+ + Reduced thioredoxin  (cytosol)
   Genes: YH_bin_32_GM000208 or YH_bin_32_GM001507 or YH_bin_32_GM001511

Subsystem: Oxidative Phosphorylation